AGORA2 Enterococcus faecalis TX0860: Heme synthesis
Organism: Enterococcus faecalis TX0860
7 reactions and 1 gene.

reaction | equation | compartment | EC | gene rule | PMID
Ferrochelatase, Cytosol | Fe2+ + Protoporphyrin -> 2 proton + Protoheme | cytosol | - | - | -
glutamate-1-semialdehyde aminotransferase | L-Glutamate 1-semialdehyde <-> 5-Amino-4-oxopentanoate | cytosol | 5.4.3.8 | - | -
Porphobilinogen Synthase | 2 5-Amino-4-oxopentanoate -> 2 Water + proton + Porphobilinogen | cytosol | 4.2.1.24 | - | -
Hydroxymethylbilane Synthase | Water + 4 Porphobilinogen -> Hydroxymethylbilane + 4 Ammonium | cytosol | 2.5.1.61, 4.3.1.8 | - | -
Uroporphyrinogen-Iii Synthase | Hydroxymethylbilane -> Water + Uroporphyrinogen III | cytosol | 4.2.1.75 | - | -
Uroporphyrinogen Decarboxylase (Uroporphyrinogen Iii) | 4 proton + Uroporphyrinogen III -> 4 Carbon dioxide + Coproporphyrinogen III | cytosol | 4.1.1.37 | - | -
Coproporphyrinogen Oxidase (O2 Required) | Coproporphyrinogen III + 2 proton + O2 -> 2 Carbon dioxide + 2 Water + Protoporphyrinogen IX | cytosol | 1.3.3.3 | HMPREF9515_RS10655 | -